bin47.mdl (vicru93/Community-scale-metabolic-modelling-in-AD): Reactions with no subsystem
Organism: an organism or community that the file does not name
58 reactions and 204 genes.

1. FACOAL160(ISO) (rxn05250_c0), EC 6.2.1.3
   ATP + CoA + fa6 -> PPi + AMP + fa6coa  (cytosol)
   Genes: bin47.fa_assembly.RAST.CDS.274_mRNA and bin47.fa_assembly.RAST.CDS.274

2. isohexadecanoyl-phosphatidate cytidylyltransferase (rxn10225_c0), EC 2.7.7.41
   CTP + 1,2-diisohexadecanoyl-sn-glycerol 3-phosphate -> PPi + H+ + CDP-1,2-diisohexadecanoylglycerol  (cytosol)
   Genes: bin47.fa_assembly.RAST.CDS.795 and bin47.fa_assembly.RAST.CDS.795_mRNA

3. Gly-Phe aminopeptidase (rxn12846_c0), EC 3.4.11.2
   H2O + Gly-Phe <-> Glycine + L-Phenylalanine  (cytosol)
   Genes: bin47.fa_assembly.RAST.CDS.541_mRNA and bin47.fa_assembly.RAST.CDS.134_mRNA and bin47.fa_assembly.RAST.CDS.541 and bin47.fa_assembly.RAST.CDS.134

4. aminopeptidase (rxn12641_c0), EC 3.4.13.18
   H2O + L-alanylglycine <-> Glycine + L-Alanine  (cytosol)
   Genes: bin47.fa_assembly.RAST.CDS.541_mRNA and bin47.fa_assembly.RAST.CDS.134_mRNA and bin47.fa_assembly.RAST.CDS.541 and bin47.fa_assembly.RAST.CDS.134

5. Gly-Try aminopeptidase (rxn12847_c0), EC 3.4.11.2
   H2O + Gly-Tyr <-> Glycine + L-Tyrosine  (cytosol)
   Genes: bin47.fa_assembly.RAST.CDS.541_mRNA and bin47.fa_assembly.RAST.CDS.134_mRNA and bin47.fa_assembly.RAST.CDS.541 and bin47.fa_assembly.RAST.CDS.134

6. aminopeptidase (rxn12646_c0), EC 3.4.13.18
   H2O + Gly-Gln <-> Glycine + L-Glutamine  (cytosol)
   Genes: bin47.fa_assembly.RAST.CDS.541_mRNA and bin47.fa_assembly.RAST.CDS.134_mRNA and bin47.fa_assembly.RAST.CDS.541 and bin47.fa_assembly.RAST.CDS.134

7. Gly-Cys aminopeptidase (rxn12844_c0), EC 3.4.11.2
   H2O + Gly-Cys <-> Glycine + L-Cysteine  (cytosol)
   Genes: bin47.fa_assembly.RAST.CDS.541_mRNA and bin47.fa_assembly.RAST.CDS.134_mRNA and bin47.fa_assembly.RAST.CDS.541 and bin47.fa_assembly.RAST.CDS.134

8. Protein synthesis (B. subtilis) (rxn05296_c0)
   0.388589 L-Glutamate + 27.685 H2O + 35.595 ATP + 0.904338 Glycine + 0.759012 L-Alanine + 0.506271 L-Lysine + 0.356206 L-Aspartate + 0.437557 L-Arginine + 0.388589 L-Glutamine + 0.318295 L-Serine + 0.226677 L-Methionine + 0.0837204 L-Tryptophan + 0.274066 L-Phenylalanine + 0.21404 L-Tyrosine + 0.135058 L-Cysteine + 0.665814 L-Leucine + 0.140587 L-Histidine + 0.326983 L-Proline + 0.356206 L-Asparagine + 0.624744 L-Valine + 0.374372 L-Threonine + 0.428869 L-Isoleucine -> Protein + 35.595 ADP + 35.595 Phosphate + 35.595 H+  (cytosol)
   Genes: bin47.fa_assembly.RAST.CDS.8 and bin47.fa_assembly.RAST.CDS.712 and bin47.fa_assembly.RAST.CDS.544_mRNA and bin47.fa_assembly.RAST.CDS.51 and bin47.fa_assembly.RAST.CDS.547_mRNA and bin47.fa_assembly.RAST.CDS.182 and bin47.fa_assembly.RAST.CDS.309_mRNA and bin47.fa_assembly.RAST.CDS.309 and bin47.fa_assembly.RAST.CDS.538 and bin47.fa_assembly.RAST.CDS.457_mRNA and bin47.fa_assembly.RAST.CDS.545 and bin47.fa_assembly.RAST.CDS.456_mRNA and bin47.fa_assembly.RAST.CDS.998 and bin47.fa_assembly.RAST.CDS.256 and bin47.fa_assembly.RAST.CDS.485 and bin47.fa_assembly.RAST.CDS.403 and bin47.fa_assembly.RAST.CDS.252_mRNA and bin47.fa_assembly.RAST.CDS.771_mRNA and bin47.fa_assembly.RAST.CDS.457 and bin47.fa_assembly.RAST.CDS.278 and bin47.fa_assembly.RAST.CDS.8_mRNA and bin47.fa_assembly.RAST.CDS.554 and bin47.fa_assembly.RAST.CDS.458_mRNA and bin47.fa_assembly.RAST.CDS.1142_mRNA and bin47.fa_assembly.RAST.CDS.7 and bin47.fa_assembly.RAST.CDS.294_mRNA and bin47.fa_assembly.RAST.CDS.467 and bin47.fa_assembly.RAST.CDS.490_mRNA and bin47.fa_assembly.RAST.CDS.169_mRNA and bin47.fa_assembly.RAST.CDS.1098_mRNA and bin47.fa_assembly.RAST.CDS.866_mRNA and bin47.fa_assembly.RAST.CDS.455_mRNA and bin47.fa_assembly.RAST.CDS.465 and bin47.fa_assembly.RAST.CDS.400 and bin47.fa_assembly.RAST.CDS.453 and bin47.fa_assembly.RAST.CDS.97 and bin47.fa_assembly.RAST.CDS.137_mRNA and bin47.fa_assembly.RAST.CDS.294 and bin47.fa_assembly.RAST.CDS.537_mRNA and bin47.fa_assembly.RAST.CDS.463 and bin47.fa_assembly.RAST.CDS.138_mRNA and bin47.fa_assembly.RAST.CDS.997_mRNA and bin47.fa_assembly.RAST.CDS.459 and bin47.fa_assembly.RAST.CDS.467_mRNA and bin47.fa_assembly.RAST.CDS.490 and bin47.fa_assembly.RAST.CDS.462 and bin47.fa_assembly.RAST.CDS.324_mRNA and bin47.fa_assembly.RAST.CDS.1161_mRNA and bin47.fa_assembly.RAST.CDS.690 and bin47.fa_assembly.RAST.CDS.252 and bin47.fa_assembly.RAST.CDS.466_mRNA and bin47.fa_assembly.RAST.CDS.927 and bin47.fa_assembly.RAST.CDS.997 and bin47.fa_assembly.RAST.CDS.454_mRNA and bin47.fa_assembly.RAST.CDS.325_mRNA and bin47.fa_assembly.RAST.CDS.1092_mRNA and bin47.fa_assembly.RAST.CDS.866 and bin47.fa_assembly.RAST.CDS.455 and bin47.fa_assembly.RAST.CDS.545_mRNA and bin47.fa_assembly.RAST.CDS.454 and bin47.fa_assembly.RAST.CDS.546 and bin47.fa_assembly.RAST.CDS.690_mRNA and bin47.fa_assembly.RAST.CDS.401_mRNA and bin47.fa_assembly.RAST.CDS.265 and bin47.fa_assembly.RAST.CDS.97_mRNA and bin47.fa_assembly.RAST.CDS.464_mRNA and bin47.fa_assembly.RAST.CDS.244 and bin47.fa_assembly.RAST.CDS.124 and bin47.fa_assembly.RAST.CDS.461 and bin47.fa_assembly.RAST.CDS.539 and bin47.fa_assembly.RAST.CDS.931_mRNA and bin47.fa_assembly.RAST.CDS.1142 and bin47.fa_assembly.RAST.CDS.1030_mRNA and bin47.fa_assembly.RAST.CDS.998_mRNA and bin47.fa_assembly.RAST.CDS.1161 and bin47.fa_assembly.RAST.CDS.547 and bin47.fa_assembly.RAST.CDS.1092 and bin47.fa_assembly.RAST.CDS.256_mRNA and bin47.fa_assembly.RAST.CDS.295 and bin47.fa_assembly.RAST.CDS.400_mRNA and bin47.fa_assembly.RAST.CDS.712_mRNA and bin47.fa_assembly.RAST.CDS.535_mRNA and bin47.fa_assembly.RAST.CDS.458 and bin47.fa_assembly.RAST.CDS.931 and bin47.fa_assembly.RAST.CDS.460_mRNA and bin47.fa_assembly.RAST.CDS.461_mRNA and bin47.fa_assembly.RAST.CDS.7_mRNA and bin47.fa_assembly.RAST.CDS.456 and bin47.fa_assembly.RAST.CDS.979_mRNA and bin47.fa_assembly.RAST.CDS.402_mRNA and bin47.fa_assembly.RAST.CDS.182_mRNA and bin47.fa_assembly.RAST.CDS.129 and bin47.fa_assembly.RAST.CDS.137 and bin47.fa_assembly.RAST.CDS.864_mRNA and bin47.fa_assembly.RAST.CDS.771 and bin47.fa_assembly.RAST.CDS.465_mRNA and bin47.fa_assembly.RAST.CDS.205 and bin47.fa_assembly.RAST.CDS.463_mRNA and bin47.fa_assembly.RAST.CDS.169 and bin47.fa_assembly.RAST.CDS.459_mRNA and bin47.fa_assembly.RAST.CDS.864 and bin47.fa_assembly.RAST.CDS.1098 and bin47.fa_assembly.RAST.CDS.535 and bin47.fa_assembly.RAST.CDS.452_mRNA and bin47.fa_assembly.RAST.CDS.554_mRNA and bin47.fa_assembly.RAST.CDS.292 and bin47.fa_assembly.RAST.CDS.537 and bin47.fa_assembly.RAST.CDS.544 and bin47.fa_assembly.RAST.CDS.403_mRNA and bin47.fa_assembly.RAST.CDS.402 and bin47.fa_assembly.RAST.CDS.334 and bin47.fa_assembly.RAST.CDS.452 and bin47.fa_assembly.RAST.CDS.466 and bin47.fa_assembly.RAST.CDS.324 and bin47.fa_assembly.RAST.CDS.979 and bin47.fa_assembly.RAST.CDS.464 and bin47.fa_assembly.RAST.CDS.295_mRNA and bin47.fa_assembly.RAST.CDS.278_mRNA and bin47.fa_assembly.RAST.CDS.124_mRNA and bin47.fa_assembly.RAST.CDS.265_mRNA and bin47.fa_assembly.RAST.CDS.462_mRNA and bin47.fa_assembly.RAST.CDS.485_mRNA and bin47.fa_assembly.RAST.CDS.138 and bin47.fa_assembly.RAST.CDS.538_mRNA and bin47.fa_assembly.RAST.CDS.401 and bin47.fa_assembly.RAST.CDS.129_mRNA and bin47.fa_assembly.RAST.CDS.1030 and bin47.fa_assembly.RAST.CDS.325 and bin47.fa_assembly.RAST.CDS.205_mRNA and bin47.fa_assembly.RAST.CDS.460 and bin47.fa_assembly.RAST.CDS.546_mRNA

9. GramNegativeBiomass (bio1_biomass)
   0.0121667 DNA + 0.544167 Protein + 0.191167 mRNA + 0.00160004 CoA + 0.00160004 ACP + 0.00160004 NAD + 0.00160004 NADP + 0.00160004 K+ + 0.00160004 Mg + 0.00160004 fe3 + 0.00160004 Ca2+ + 0.00160004 Cl- + 0.00160004 Co2+ + 0.00160004 Cu2+ + 0.00160004 FAD + 0.00160004 Fe2+ + 0.00160004 Mn2+ + 0.00160004 Sulfate + 0.00160004 Zn2+ + 0.00160004 Pyridoxal phosphate + 0.00160004 Riboflavin + 0.00160004 S-Adenosyl-L-methionine + 0.00160004 10-Formyltetrahydrofolate + 0.00160004 Tetrahydrofolate + 0.00160004 5-Methyltetrahydrofolate + 0.00160004 GSH + 0.00160004 Heme + 0.00160004 Siroheme + 0.00160004 Spermidine + 0.00160004 Putrescine + 0.00160004 TPP + 0.00160004 Ubiquinone-8 + 0.00160004 2-Demethylmenaquinone 8 + 0.00160004 Menaquinone 8 + 0.00160004 Calomide + 0.0248035 Stearoylcardiolipin (B. subtilis) + 0.0248035 Phosphatidylglycerol dioctadecanoyl + 0.0248035 phosphatidylethanolamine dioctadecanoyl + 0.0320793 Lauroyl-KDO2-lipid IV(A) + 0.0320793 Bactoprenyl diphosphate + 0.0320793 Peptidoglycan polymer (n subunits) + 40 ATP + 40 H2O -> 0.00160004 apo-ACP + 39.9984 Phosphate + 0.00160004 Dimethylbenzimidazole + 0.00160004 Cobinamide + 0.0320793 Peptidoglycan polymer (n-1 subunits) + 40 ADP + 40 H+ + Biomass  (cytosol)

10. Teichoic acid (glucose substituted) export (rxn10195_c0), EC 3.6.3.40
   Prenol-45n teichoic acid-glucose substituted + Peptidoglycan polymer (n-1 subunits) <-> H+ + Undecaprenylphosphate + glycerol teichoic acid (n=45), linked, glucose substituted  (cytosol)
   Genes: bin47.fa_assembly.RAST.CDS.361 and bin47.fa_assembly.RAST.CDS.361_mRNA

11. Teichoic acid (unsubstituted) export (rxn10194_c0), EC 3.6.3.40
   Prenol-45n teichoic acid + Peptidoglycan polymer (n-1 subunits) <-> H+ + Undecaprenylphosphate + glycerol teichoic acid (n=45), linked, unsubstituted  (cytosol)
   Genes: bin47.fa_assembly.RAST.CDS.361 and bin47.fa_assembly.RAST.CDS.361_mRNA

12. Teichoic acid (D-alanine substituted) export (rxn10196_c0), EC 3.6.3.40
   Prenol-45n teichoic acid-alanine substituted + Peptidoglycan polymer (n-1 subunits) <-> H+ + Undecaprenylphosphate + glycerol teichoic acid (n=45), linked, D-ala substituted  (cytosol)
   Genes: bin47.fa_assembly.RAST.CDS.361 and bin47.fa_assembly.RAST.CDS.361_mRNA

13. Peptidoglycan subunit synthesis (rxn10199_c0)
   Undecaprenyl-diphospho-N-acetylmuramoyl--N-acetylglucosamine-L-ala-D-glu-meso-2-6-diaminopimeloyl-D-ala-D-ala + Peptidoglycan polymer (n-1 subunits) <-> Bactoprenyl diphosphate + Peptidoglycan polymer (n subunits)  (cytosol)
   Genes: bin47.fa_assembly.RAST.CDS.984 and bin47.fa_assembly.RAST.CDS.40

14. Gly-Leu aminopeptidase (rxn12845_c0), EC 3.4.11.2
   H2O + Gly-Leu <-> Glycine + L-Leucine  (cytosol)
   Genes: bin47.fa_assembly.RAST.CDS.541_mRNA and bin47.fa_assembly.RAST.CDS.134_mRNA and bin47.fa_assembly.RAST.CDS.541 and bin47.fa_assembly.RAST.CDS.134

15. aminopeptidase (rxn12635_c0), EC 3.4.13.18
   H2O + Gly-Met <-> Glycine + L-Methionine  (cytosol)
   Genes: bin47.fa_assembly.RAST.CDS.541_mRNA and bin47.fa_assembly.RAST.CDS.134_mRNA and bin47.fa_assembly.RAST.CDS.541 and bin47.fa_assembly.RAST.CDS.134

16. methionyl aminopeptidase (rxn12645_c0)
   H2O + gly-asn-L <-> Glycine + L-Asparagine  (cytosol)
   Genes: bin47.fa_assembly.RAST.CDS.541_mRNA and bin47.fa_assembly.RAST.CDS.134_mRNA and bin47.fa_assembly.RAST.CDS.541 and bin47.fa_assembly.RAST.CDS.134

17. methionyl aminopeptidase (rxn12636_c0)
   H2O + H+ + met-L-ala-L <-> L-Alanine + L-Methionine  (cytosol)
   Genes: bin47.fa_assembly.RAST.CDS.541_mRNA and bin47.fa_assembly.RAST.CDS.134_mRNA and bin47.fa_assembly.RAST.CDS.541 and bin47.fa_assembly.RAST.CDS.134

18. methionyl aminopeptidase (rxn12644_c0)
   H2O + ala-L-Thr-L <-> L-Alanine + L-Threonine  (cytosol)
   Genes: bin47.fa_assembly.RAST.CDS.541_mRNA and bin47.fa_assembly.RAST.CDS.134_mRNA and bin47.fa_assembly.RAST.CDS.541 and bin47.fa_assembly.RAST.CDS.134

19. methionyl aminopeptidase (rxn12640_c0)
   H2O + ala-L-glu-L <-> L-Glutamate + L-Alanine  (cytosol)
   Genes: bin47.fa_assembly.RAST.CDS.541_mRNA and bin47.fa_assembly.RAST.CDS.134_mRNA and bin47.fa_assembly.RAST.CDS.541 and bin47.fa_assembly.RAST.CDS.134

20. aminopeptidase (rxn12633_c0), EC 3.4.13.18
   H2O + ala-L-asp-L <-> L-Alanine + L-Aspartate  (cytosol)
   Genes: bin47.fa_assembly.RAST.CDS.541_mRNA and bin47.fa_assembly.RAST.CDS.134_mRNA and bin47.fa_assembly.RAST.CDS.541 and bin47.fa_assembly.RAST.CDS.134

21. aminopeptidase (rxn12642_c0), EC 3.4.13.18
   H2O + Ala-His <-> L-Alanine + L-Histidine  (cytosol)
   Genes: bin47.fa_assembly.RAST.CDS.541_mRNA and bin47.fa_assembly.RAST.CDS.134_mRNA and bin47.fa_assembly.RAST.CDS.541 and bin47.fa_assembly.RAST.CDS.134

22. palmitoyl-lipoteichoic acid synthesis (n=24), linked, N-acetylglucosamine substituted (rxn10307_c0), EC 2.7.8.-
   24 UDP-N-acetylglucosamine + Palmitoyllipoteichoic acid (n=24), linked, unsubstituted <-> 24 UDP + Palmitoyllipoteichoic acid (n=24), linked, N-acetyl-D-glucosamine  (cytosol)
   Genes: bin47.fa_assembly.RAST.CDS.57_mRNA and bin47.fa_assembly.RAST.CDS.57

23. methionyl aminopeptidase (rxn12638_c0)
   H2O + gly-pro-L -> Glycine + L-Proline  (cytosol)
   Genes: bin47.fa_assembly.RAST.CDS.541_mRNA and bin47.fa_assembly.RAST.CDS.134_mRNA and bin47.fa_assembly.RAST.CDS.541 and bin47.fa_assembly.RAST.CDS.134

24. FACOAL150(anteiso) (rxn05248_c0), EC 6.2.1.3
   ATP + CoA + fa4 -> PPi + AMP + fa4coa  (cytosol)
   Genes: bin47.fa_assembly.RAST.CDS.274_mRNA and bin47.fa_assembly.RAST.CDS.274

25. isotetradecanoyl-phosphatidate cytidylyltransferase (rxn10222_c0), EC 2.7.7.41
   CTP + 1,2-diisotetradecanoyl-sn-glycerol 3-phosphate -> PPi + H+ + CDP-1,2-diisotetradecanoylglycerol  (cytosol)
   Genes: bin47.fa_assembly.RAST.CDS.795 and bin47.fa_assembly.RAST.CDS.795_mRNA

26. anteisopentadecanoyl-lipoteichoic acid synthesis (n=24), linked, N-acetylglucosamine substituted (rxn10314_c0), EC 2.7.8.-
   24 UDP-N-acetylglucosamine + Anteisopentadecanoyllipoteichoic acid (n=24), linked, unsubstituted <-> 24 UDP + Anteisopentadecanoyllipoteichoic acid (n=24), linked, N-acetyl-D-glucosamine  (cytosol)
   Genes: bin47.fa_assembly.RAST.CDS.57_mRNA and bin47.fa_assembly.RAST.CDS.57

27. aminopeptidase (rxn12643_c0), EC 3.4.13.18
   H2O + Ala-Leu -> L-Alanine + L-Leucine  (cytosol)
   Genes: bin47.fa_assembly.RAST.CDS.541_mRNA and bin47.fa_assembly.RAST.CDS.134_mRNA and bin47.fa_assembly.RAST.CDS.541 and bin47.fa_assembly.RAST.CDS.134

28. FACOAL170(anteiso) (rxn05251_c0), EC 6.2.1.3
   ATP + CoA + fa12 -> PPi + AMP + fa12coa  (cytosol)
   Genes: bin47.fa_assembly.RAST.CDS.274_mRNA and bin47.fa_assembly.RAST.CDS.274

29. dTDP-6-deoxy-L-mannose:NADP+ 4-oxidoreductase (rxn03269_c0), EC 1.1.1.133
   NADP + GDP-L-rhamnose <-> NADPH + H+ + GDP-4-oxo-L-rhamnose  (cytosol)
   Genes: bin47.fa_assembly.RAST.CDS.358 and bin47.fa_assembly.RAST.CDS.358_mRNA

30. anteisopentadecanoyl-phosphatidate cytidylyltransferase (rxn10224_c0), EC 2.7.7.41
   CTP + 1,2-dianteisopentadecanoyl-sn-glycerol 3-phosphate -> PPi + H+ + CDP-1,2-dianteisopentadecanoylglycerol  (cytosol)
   Genes: bin47.fa_assembly.RAST.CDS.795 and bin47.fa_assembly.RAST.CDS.795_mRNA

31. anteisoheptadecanoyl-phosphatidate cytidylyltransferase (rxn10221_c0), EC 2.7.7.41
   CTP + 1,2-dianteisoheptadecanoyl-sn-glycerol 3-phosphate -> PPi + H+ + CDP-1,2-dianteisoheptadecanoylglycerol  (cytosol)
   Genes: bin47.fa_assembly.RAST.CDS.795 and bin47.fa_assembly.RAST.CDS.795_mRNA

32. teichuronic acid (n=45), unlinked, GalNAc-GlcA repeated (rxn09996_c0)
   45 UDPglucuronate + 45 UDP-N-acetyl-D-galactosamine <-> 45 UDP + 45 UMP + teichuronic acid (GlcA + GalNac, 45 repeating unit)  (cytosol)
   Genes: bin47.fa_assembly.RAST.CDS.1113

33. isopentadecanoyl-lipoteichoic acid synthesis (n=24), linked, N-acetylglucosamine substituted (rxn10313_c0), EC 2.7.8.-
   24 UDP-N-acetylglucosamine + Isopentadecanoyllipoteichoic acid (n=24), linked, unsubstituted <-> 24 UDP + Isopentadecanoyllipoteichoic acid (n=24), linked, N-acetyl-D-glucosamine  (cytosol)
   Genes: bin47.fa_assembly.RAST.CDS.57_mRNA and bin47.fa_assembly.RAST.CDS.57

34. DNA synthesis (rxn05294_c0)
   0.516638 dATP + 0.516638 dGTP + 0.516638 dCTP + 0.516638 TTP -> DNA + 2.06655 PPi  (cytosol)
   Genes: bin47.fa_assembly.RAST.CDS.1066 and bin47.fa_assembly.RAST.CDS.181_mRNA and bin47.fa_assembly.RAST.CDS.1137_mRNA and bin47.fa_assembly.RAST.CDS.1094_mRNA and bin47.fa_assembly.RAST.CDS.1094 and bin47.fa_assembly.RAST.CDS.978_mRNA and bin47.fa_assembly.RAST.CDS.978 and bin47.fa_assembly.RAST.CDS.176_mRNA and bin47.fa_assembly.RAST.CDS.988_mRNA and bin47.fa_assembly.RAST.CDS.181 and bin47.fa_assembly.RAST.CDS.977_mRNA and bin47.fa_assembly.RAST.CDS.174 and bin47.fa_assembly.RAST.CDS.255 and bin47.fa_assembly.RAST.CDS.177 and bin47.fa_assembly.RAST.CDS.760 and bin47.fa_assembly.RAST.CDS.1155 and bin47.fa_assembly.RAST.CDS.1066_mRNA and bin47.fa_assembly.RAST.CDS.177_mRNA and bin47.fa_assembly.RAST.CDS.704_mRNA and bin47.fa_assembly.RAST.CDS.1155_mRNA and bin47.fa_assembly.RAST.CDS.760_mRNA and bin47.fa_assembly.RAST.CDS.1137 and bin47.fa_assembly.RAST.CDS.988 and bin47.fa_assembly.RAST.CDS.146_mRNA and bin47.fa_assembly.RAST.CDS.922_mRNA and bin47.fa_assembly.RAST.CDS.704 and bin47.fa_assembly.RAST.CDS.977 and bin47.fa_assembly.RAST.CDS.174_mRNA and bin47.fa_assembly.RAST.CDS.922 and bin47.fa_assembly.RAST.CDS.176 and bin47.fa_assembly.RAST.CDS.255_mRNA and bin47.fa_assembly.RAST.CDS.180_mRNA and bin47.fa_assembly.RAST.CDS.180 and bin47.fa_assembly.RAST.CDS.146

35. FACOAL140(ISO) (rxn05247_c0), EC 6.2.1.3
   ATP + CoA + fa1 -> PPi + AMP + fa1coa  (cytosol)
   Genes: bin47.fa_assembly.RAST.CDS.274_mRNA and bin47.fa_assembly.RAST.CDS.274

36. FACOAL170(ISO) (rxn05252_c0), EC 6.2.1.3
   ATP + CoA + fa11 -> PPi + AMP + fa11coa  (cytosol)
   Genes: bin47.fa_assembly.RAST.CDS.274_mRNA and bin47.fa_assembly.RAST.CDS.274

37. stearoyl-lipoteichoic acid synthesis (n=24), linked, N-acetylglucosamine substituted (rxn10309_c0), EC 2.7.8.-
   24 UDP-N-acetylglucosamine + Stearoyllipoteichoic acid (n=24), linked, unsubstituted <-> 24 UDP + Stearoyllipoteichoic acid (n=24), linked, N-acetyl-D-glucosamine  (cytosol)
   Genes: bin47.fa_assembly.RAST.CDS.57_mRNA and bin47.fa_assembly.RAST.CDS.57

38. FACOAL150(ISO) (rxn05249_c0), EC 6.2.1.3
   ATP + CoA + fa3 -> PPi + AMP + fa3coa  (cytosol)
   Genes: bin47.fa_assembly.RAST.CDS.274_mRNA and bin47.fa_assembly.RAST.CDS.274

39. isopentadecanoyl-phosphatidate cytidylyltransferase (rxn10223_c0), EC 2.7.7.41
   CTP + 1,2-diisopentadecanoyl-sn-glycerol 3-phosphate -> PPi + H+ + CDP-1,2-diisopentadecanoylglycerol  (cytosol)
   Genes: bin47.fa_assembly.RAST.CDS.795 and bin47.fa_assembly.RAST.CDS.795_mRNA

40. isohexadecanoyl-lipoteichoic acid synthesis (n=24), linked, N-acetylglucosamine substituted (rxn10315_c0), EC 2.7.8.-
   24 UDP-N-acetylglucosamine + Isohexadecanoyllipoteichoic acid (n=24), linked, unsubstituted <-> 24 UDP + Isohexadecanoyllipoteichoic acid (n=24), linked, N-acetyl-D-glucosamine  (cytosol)
   Genes: bin47.fa_assembly.RAST.CDS.57_mRNA and bin47.fa_assembly.RAST.CDS.57

41. mRNA synthesis (rxn05295_c0)
   0.524496 ATP + 0.644609 GTP + 0.400378 CTP + 0.432409 UTP -> mRNA + 2.00189 PPi  (cytosol)
   Genes: bin47.fa_assembly.RAST.CDS.536 and bin47.fa_assembly.RAST.CDS.798_mRNA and bin47.fa_assembly.RAST.CDS.617_mRNA and bin47.fa_assembly.RAST.CDS.810_mRNA and bin47.fa_assembly.RAST.CDS.856 and bin47.fa_assembly.RAST.CDS.798 and bin47.fa_assembly.RAST.CDS.536_mRNA and bin47.fa_assembly.RAST.CDS.856_mRNA and bin47.fa_assembly.RAST.CDS.183_mRNA and bin47.fa_assembly.RAST.CDS.1138 and bin47.fa_assembly.RAST.CDS.1138_mRNA and bin47.fa_assembly.RAST.CDS.617 and bin47.fa_assembly.RAST.CDS.810 and bin47.fa_assembly.RAST.CDS.183 and bin47.fa_assembly.RAST.CDS.407 and bin47.fa_assembly.RAST.CDS.407_mRNA

42. myristoyl-lipoteichoic acid synthesis (n=24), linked, N-acetylglucosamine substituted (rxn10308_c0), EC 2.7.8.-
   24 UDP-N-acetylglucosamine + Myristoyllipoteichoic acid (n=24), linked, unsubstituted <-> 24 UDP + Myristoyllipoteichoic acid (n=24), linked, N-acetyl-D-glucosamine  (cytosol)
   Genes: bin47.fa_assembly.RAST.CDS.57_mRNA and bin47.fa_assembly.RAST.CDS.57

43. isoheptadecanoyl-phosphatidate cytidylyltransferase (rxn10220_c0), EC 2.7.7.41
   CTP + 1,2-diisoheptadecanoyl-sn-glycerol 3-phosphate -> PPi + H+ + CDP-1,2-diisoheptadecanoylglycerol  (cytosol)
   Genes: bin47.fa_assembly.RAST.CDS.795 and bin47.fa_assembly.RAST.CDS.795_mRNA

44. isotetradecanoyl-lipoteichoic acid synthesis (n=24), linked, N-acetylglucosamine substituted (rxn10312_c0), EC 2.7.8.-
   24 UDP-N-acetylglucosamine + Isotetradecanoyllipoteichoic acid (n=24), linked, unsubstituted <-> 24 UDP + Isotetradecanoyllipoteichoic acid (n=24), linked, N-acetyl-D-glucosamine  (cytosol)
   Genes: bin47.fa_assembly.RAST.CDS.57_mRNA and bin47.fa_assembly.RAST.CDS.57

45. hydrogen:ferredoxin oxidoreductase (rxn05759_c0), EC 1.12.7.2, 1.12.99.-
   2 H+ + 2 Reducedferredoxin <-> 2 Oxidizedferredoxin + H2  (cytosol)
   Genes: bin47.fa_assembly.RAST.CDS.1170_mRNA and bin47.fa_assembly.RAST.CDS.472_mRNA and bin47.fa_assembly.RAST.CDS.472 and bin47.fa_assembly.RAST.CDS.1170

46. rxn04132 (rxn04132_c0)
   H2O + 5-Hydroxyisourate -> CO2 + H+ + (R)-Allantoin  (cytosol)

47. rxn04133 (rxn04133_c0)
   H2O + 5-Hydroxyisourate -> CO2 + H+ + Allantoin  (cytosol)

48. RXN-13329 (rxn23589_c0)
   NH3 + Glyoxalate -> H2O + Iminoglycine  (cytosol)

49. [Acyl-carrier-protein] acetyltransferase (rxn05457_c0)
   Myristoyl-CoA + ACP -> Myristoyl-ACP + CoA  (cytosol)

50. Myristoyl-[acyl-carrier protein] synthase (rxn13850_c0)
   NAD + Myristoyl-ACP -> Tetradecenoyl-ACP + NADH + 2 H+  (cytosol)

51. (3R)-3-Hydroxypalmitoyl-[acyl-carrier-protein] hydro-lyase (rxn13846_c0)
   H2O + Tetradecenoyl-ACP -> HMA  (cytosol)

52. rxn12008 (rxn12008_c0), EC 2.5.1.-
   Isopentenyldiphosphate + all-trans-Heptaprenyl diphosphate -> Farnesylfarnesylgeraniol + PPi + H+  (cytosol)

53. stearoyl-cardiolipin synthase (rxn10336_c0)
   2 Phosphatidylglycerol dioctadecanoyl -> Glycerol + Stearoylcardiolipin (B. subtilis)  (cytosol)

54. stearoyl-1-acylglycerol-3-phosphate O-acyltransferase (rxn10213_c0), EC 2.3.1.51
   1-octadecanoyl-sn-glycerol 3-phosphate + H+ + strcoa -> CoA + 1,2-dioctadecanoyl-sn-glycerol 3-phosphate  (cytosol)

55. d-lactate dehydrogenase, fad (rxn12293_c0)
   FAD + H+ + D-Lactate -> Pyruvate + FADH2  (cytosol)

56. UTP:pyruvate 2-O-phosphotransferase (rxn00460_c0), EC 2.7.1.40
   Pyruvate + UTP -> UDP + Phosphoenolpyruvate + H+  (cytosol)
   Genes: bin47.fa_assembly.RAST.CDS.1083 and bin47.fa_assembly.RAST.CDS.1083_mRNA

57. CTP:pyruvate 2-O-phosphotransferase (rxn00411_c0), EC 2.7.1.40
   Pyruvate + CTP -> Phosphoenolpyruvate + H+ + CDP  (cytosol)
   Genes: bin47.fa_assembly.RAST.CDS.1083 and bin47.fa_assembly.RAST.CDS.1083_mRNA

58. (S)-2-Aceto-2-hydroxybutanoate pyruvate-lyase (carboxylating) (rxn03194_c0), EC 2.2.1.6
   2-Oxobutyrate + 2-Hydroxyethyl-ThPP -> TPP + 2-Aceto-2-hydroxybutanoate  (cytosol)